A KEGG organism pathway
Organism: Rhodococcus sp. WMMA185 (Prokaryotes > Bacteria > Actinomycetota > Rhodococcus)
Genes are placed on KEGG's reference pathway by orthology. The organism may not use every step.

Reaction sequence 1
(1) D-Glucose 1-phosphate => dTDP-glucose. dTTP + D-Glucose 1-phosphate <=> Diphosphate + dTDP-glucose (R02328, EC 2.7.7.24). Catalysed by glucose-1-phosphate thymidylyltransferase: BFN03_16970.
(2) dTDP-glucose => dTDP-4-oxo-6-deoxy-D-glucose. dTDP-glucose <=> dTDP-4-oxo-6-deoxy-D-glucose + H2O (R06513, EC 4.2.1.46). Catalysed by dTDP-glucose 4,6-dehydratase: BFN03_16965.
(3) dTDP-4-oxo-6-deoxy-D-glucose <=> dTDP-4-dehydro-beta-L-rhamnose (R06514, EC 5.1.3.13). Catalysed by dTDP-4-dehydrorhamnose 3,5-epimerase: BFN03_16975.
(4) dTDP-4-dehydro-beta-L-rhamnose => dTDP-L-rhamnose. dTDP-L-rhamnose + NADP+ <=> dTDP-4-dehydro-beta-L-rhamnose + NADPH + H+ (R02777, EC 1.1.1.133). Catalysed by dTDP-4-dehydrorhamnose reductase: BFN03_04440.

Further reactions
* GDP-4-dehydro-6-deoxy-D-mannose => GDP-4-amino-4,6-dideoxy-alpha-D-mannose. GDP-4-amino-4,6-dideoxy-alpha-D-mannose + 2-Oxoglutarate <=> GDP-4-dehydro-6-deoxy-D-mannose + L-Glutamate (R10460, EC 2.6.1.102). Catalysed by perosamine synthetase: BFN03_16930.
* D-Glucose 1-phosphate <=> UDP-glucose. UTP + D-Glucose 1-phosphate <=> Diphosphate + UDP-glucose (R00289, EC 2.7.7.9). Catalysed by UTP--glucose-1-phosphate uridylyltransferase: BFN03_01615.
* N-Acetyl-alpha-D-glucosamine 1-phosphate => UDP-N-acetyl-alpha-D-glucosamine. UTP + N-Acetyl-alpha-D-glucosamine 1-phosphate <=> Diphosphate + UDP-N-acetyl-alpha-D-glucosamine (R00416, EC 2.7.7.23). Catalysed by bifunctional UDP-N-acetylglucosamine pyrophosphorylase / glucosamine-1-phosphate N-acetyltransferase: BFN03_01895.

Other genes on the map
* BFN03_12680: NAD-dependent dehydratase [K01784; EC 5.1.3.2]
* BFN03_06410: UDP-glucose 4-epimerase GalE [K01784; EC 5.1.3.2]
* BFN03_17140: UDP-galactopyranose mutase [K01854; EC 5.4.99.9]
* BFN03_04485: phosphomannomutase/phosphoglucomutase [K01840; EC 5.4.2.8]

The pathway described above: O-Antigen nucleotide sugar biosynthesis - Rhodococcus sp. WMMA185
KEGG pathway rhw00541
Class: Metabolism > Glycan biosynthesis and metabolism

Modules complete in this genome
* dTDP-L-Rha biosynthesis, Glc-1P => dTDP-L-Rha (M00793)
